Glutathione metabolism in Enterococcus faecalis RMC1
Subsystem of AGORA2 Enterococcus faecalis RMC1, a genome-scale metabolic model of Enterococcus faecalis RMC1, version 2.01. It holds 4 reactions and 4 genes.

1. Alanyl Aminopeptidase (Cys-Gly), EC 3.4.11.1, 3.4.11.2, 3.4.11.23, 3.4.13.-, 3.4.13.18
   L-cysteinylglycine + H2O -> L-cysteine + Glycine  (cytosol)
   Genes: WO5_RS14945 or WO5_RS09200

2. Gamma-Glutamylcysteine Synthetase, EC 6.3.2.2
   ATP + L-cysteine + L-glutamate -> ADP + gamma-L-Glutamyl-L-cysteine + H+ + phosphate  (cytosol)
   Genes: WO5_RS18840

3. Glutathione Synthetase, EC 6.3.2.3
   ATP + gamma-L-Glutamyl-L-cysteine + Glycine -> ADP + Reduced glutathione + H+ + phosphate  (cytosol)
   Genes: WO5_RS18840

4. glutathione disulfide reductase, EC 1.8.1.7
   2 Reduced glutathione + NADP+ <-> Oxidized glutathione + H+ + NADPH  (cytosol)
   Genes: WO5_RS19645